Ubiquinone and other terpenoid-quinone biosynthesis in Alistipes shahii WAL 8301
Subsystem of AGORA 1.03 Alistipes shahii WAL 8301, a genome-scale metabolic model of Alistipes shahii WAL 8301. It holds 7 reactions and 2 genes.

1. S-adenosylmethione:2-demthylmenaquinole methyltransferase (menaquinone 8), EC 2.1.1.163
   2-Demethylmenaquinol 8 + S-Adenosyl-L-methionine => S-Adenosyl-L-homocysteine + H+ + Menaquinol 8  (cytosol)
   Genes: 717959.3.peg.273

2. 1,4-dihydroxy-2-naphthoate octaprenyltransferase
   1,4-Dihydroxy-2-naphthoate + all-trans-Octaprenyl diphosphate => 2-Demethylmenaquinone 8 + CO2 + H+ + Diphosphate  (cytosol)
   Genes: 717959.3.peg.219

3. 2-octaprenyl-6-methoxyphenol hydroxylase (anaerobic)
   2-Octaprenyl-6-methoxyphenol + 2 ATP + 3 H2O + NAD+ => 2-Octaprenyl-6-methoxy-1,4-benzoquinol + 2 ADP + 3 H+ + NADH + 2 phosphate  (cytosol)

4. 2-Octaprenyl-6-methoxy-benzoquinol methylase, EC 2.1.1.201
   2-Octaprenyl-6-methoxy-1,4-benzoquinol + S-Adenosyl-L-methionine => 2-Octaprenyl-3-methyl-6-methoxy- 1,4-benzoquinol + S-Adenosyl-L-homocysteine + H+  (cytosol)
   Genes: 717959.3.peg.273

5. 2-Octaprenyl-3-methyl-6-methoxy-1,4-benzoquinol hydroxylase (anaerobic)
   2-Octaprenyl-3-methyl-6-methoxy- 1,4-benzoquinol + 2 ATP + 3 H2O + NAD+ => 2-Octaprenyl-3-methyl-5-hydroxy-6-methoxy-1,4-benzoquinol + 2 ADP + 3 H+ + NADH + 2 phosphate  (cytosol)

6. 3-Dimethylubiquinonol 3-methyltransferase, EC 2.1.1.64
   2-Octaprenyl-3-methyl-5-hydroxy-6-methoxy-1,4-benzoquinol + S-Adenosyl-L-methionine => S-Adenosyl-L-homocysteine + H+ + Ubiquinol-8  (cytosol)

7. 2-Octaprenylphenol hydroxylase (anaerobic)
   2-Octaprenylphenol + 2 ATP + 3 H2O + NAD+ => 2-Octaprenyl-6-hydroxyphenol + 2 ADP + 3 H+ + NADH + 2 phosphate  (cytosol)

Genes: 717959.3.peg.273, 717959.3.peg.219